Ascorbate and aldarate metabolism in Corynebacterium diphtheriae (strain HC01)
Subsystem of Path2Models BMID000000141628, a genome-scale metabolic model of Corynebacterium diphtheriae (strain HC01). It holds 2 reactions and 3 genes.
The model assigns no subsystems; reactions are grouped by the KEGG pathway of their KEGG reaction, so a group may be only a fragment of its pathway. Arrows are two-way because the pipeline did not curate directions.

1. UDP-glucose:NAD+ 6-oxidoreductase, EC 1.1.1.22
   H2O + UDP-D-glucose(2-) + 2 NAD(+) <=> 3 H(+) + 2 NADH(2-) + UDP-alpha-D-glucuronate(3-)  (intracellular)
   Genes: CDHC01_2043 or MetaCyc_GHQ6_2101_MONOMER

2. R07671, EC 2.7.1.69
   ascorbate + Protein N(pi)-phospho-L-histidine <=> Protein histidine + L-ascorbate-6-phosphate  (intracellular)
   Genes: CDHC01_2218